Porphyrin and chlorophyll metabolism in Helicobacter pylori 26695
Subsystem of KBase model GCF_000008525.1, a genome-scale metabolic model of Helicobacter pylori 26695. It holds 22 reactions and 11 genes.
The model file names no subsystems; reactions are grouped by the subsystem or pathway that their identifiers have in BiGG, VMH, KEGG or MetaCyc, so a group may be only a fragment of its pathway.

- 4 H+ + UroporphyrinogenI ⇌ 4 CO2 + CoproporphyrinogenI in the cytosol. Uroporphyrinogen I carboxy-lyase (EC 4.1.1.37), encoded by HP0604.
- 2 5-Aminolevulinate → 2 H2O + H+ + Porphobilinogen in the cytosol. 5-aminolevulinate hydro-lyase (adding 5-aminolevulinate and cyclizing; porphobilinogen-forming) (EC 4.2.1.24), encoded by HP0163.
- H2O + 4 Porphobilinogen → 4 NH3 + Hydroxymethylbilane in the cytosol. porphobilinogen:(4-[2-carboxyethyl]-3-[carboxymethyl]pyrrol-2-yl)methyltransferase (hydrolysing) (EC 2.5.1.61, 4.3.1.8), encoded by HP0237.
- Hydroxymethylbilane ⇌ H2O + UroporphyrinogenIII in the cytosol. Hydroxymethylbilane hydro-lyase(cyclizing) (EC 4.2.1.75), encoded by HP1224.
- 4 H+ + UroporphyrinogenIII ⇌ 4 CO2 + CoproporphyrinogenIII in the cytosol. Uroporphyrinogen-III carboxy-lyase (EC 4.1.1.37), encoded by HP0604.
- 2 S-Adenosyl-L-methionine + CoproporphyrinogenIII ⇌ 2 CO2 + 2 L-Methionine + ProtoporphyrinogenIX + 2 5'-Deoxyadenosine in the cytosol. coproporphyrinogen-III:S-adenosyl-L-methionine oxidoreductase(decarboxylating) (EC 1.3.98.3, 1.3.99.22), encoded by HP0665.
- O2 + 2 H+ + CoproporphyrinogenIII ⇌ 2 H2O + 2 CO2 + ProtoporphyrinogenIX in the cytosol. Coproporphyrinogen:oxygen oxidoreductase(decarboxylating) (EC 1.3.3.3), encoded by HP1226.
- 3 O2 + 2 ProtoporphyrinogenIX → 6 H2O + 2 Protoporphyrin in the cytosol. Protoporphyrinogen-IX:oxygen oxidoreductase (EC 1.3.3.4), no gene assigned.
- Protoporphyrin + Fe2+ ⇌ Heme + 2 H+ in the cytosol. protoheme ferro-lyase (protoporphyrin-forming) (EC 4.99.1.1), encoded by HP0376.
- 2 S-Adenosyl-L-methionine + UroporphyrinogenIII → 2 S-Adenosyl-homocysteine + H+ + Precorrin 2 in the cytosol. S-Adenosyl-L-methionine:uroporphyrin-III C-methyltransferase (EC 2.1.1.107), no gene assigned.
- NAD + Precorrin 2 → NADH + 2 H+ + Sirohydrochlorin in the cytosol. S-Adenosyl-L-methionine:uroporphyrin-III C-methyltransferase (EC 1.3.1.76), no gene assigned.
- Sirohydrochlorin + Fe2+ → 2 H+ + Siroheme in the cytosol. S-Adenosyl-L-methionine:uroporphyrin-III C-methyltransferase (EC 4.99.1.4), no gene assigned.
- 5-Aminolevulinate ⇌ L-Glutamate1-semialdehyde in the cytosol. (S)-4-Amino-5-oxopentanoate 4,5-aminomutase (EC 5.4.3.8), encoded by HP0306.
- NADPH + H+ + L-Glutamyl-tRNA-Glu ⇌ NADP + L-Glutamate1-semialdehyde + tRNA-Glu in the cytosol. L-glutamate-semialdehyde: NADP+ oxidoreductase(L-glutamyl-tRNA(Glu)-forming) (EC 1.2.1.70), encoded by HP0239.
- ATP + L-Glutamate + tRNA-Glu → PPi + AMP + H+ + L-Glutamyl-tRNA-Glu in the cytosol. L-Glutamate:tRNA(Glu) ligase (AMP-forming) (EC 6.1.1.17, 6.1.1.24), encoded by HP0476.
- O2 + 4 H+ + 4 Fe2+ ⇌ 2 H2O + 4 fe3 in the cytosol. Fe(II):oxygen oxidoreductase (EC 1.16.3.1), encoded by HP0243.
- Nicotinate ribonucleotide + Dimethylbenzimidazole → H+ + Niacin + alpha-Ribazole 5'-phosphate in the cytosol. Nicotinate-nucleotide:dimethylbenzimidazole phospho-D-ribosyltransferase (EC 2.4.2.21), no gene assigned.
- H2O + alpha-Ribazole 5'-phosphate → Phosphate + alpha-Ribazole in the cytosol. alpha-ribazole 5-phosphate phosphatase (EC 3.1.3.73), no gene assigned.
- alpha-Ribazole + Adenosylcobinamide-GDP → H+ + GMP + Calomide in the cytosol. Adenosylcobalamin 5'-phosphate synthase (EC 2.7.8.26), no gene assigned.
- ATP + H+ + Cobinamide → Triphosphate + Adenosyl cobinamide in the cytosol. ATP:cobinamide Cobeta-adenosyltransferase (EC 2.5.1.17), no gene assigned.
- ATP + Adenosyl cobinamide → ADP + H+ + Adenosyl cobinamide phosphate in the cytosol. Adenosyl cobinamide kinase (EC 2.7.1.156), no gene assigned.
- GTP + Adenosyl cobinamide phosphate → PPi + H+ + Adenosylcobinamide-GDP in the cytosol. Adenosyl cobinamide phosphate guanyltransferase (EC 2.7.7.62), no gene assigned.

Genes: HP0604, HP0237, HP1224, HP0476, HP0163, HP0306, HP0665, HP1226, HP0243, HP0239, HP0376